beta-Alanine metabolism in Hafnia paralvei (metagenomic species pangenome msp_1331)
Subsystem of Gut microbiome atlas model msp_1331, a genome-scale metabolic model of Hafnia paralvei (metagenomic species pangenome msp_1331). It holds 3 reactions.
The model file names no subsystems; reactions are grouped by the subsystem or pathway that their identifiers have in BiGG, VMH, KEGG or MetaCyc, so a group may be only a fragment of its pathway.

- L-Aspartate + H+ -> CO2 + beta-Alanine in the cytosol. L-Aspartate 1-carboxy-lyase (EC 4.1.1.11, 4.1.1.15), no gene assigned.
- ATP + beta-Alanine + Pantoate -> PPi + AMP + PAN in the cytosol. (R)-Pantoate:beta-alanine ligase (AMP-forming) (EC 6.3.2.1), no gene assigned.
- H2O + NAD + 3-Aminopropanal -> NADH + 2 H+ + beta-Alanine in the cytosol. beta-Aminopropion aldehyde:NAD+ oxidoreductase (EC 1.2.1.3), no gene assigned.